One subsystem of 1382922.3 (emmamglass/PATHGENN), a genome-scale metabolic model of Helicobacter pylori oki128: 3 reactions and 2 genes.
The model file names no subsystems; reactions are grouped by the subsystem or pathway that their identifiers have in BiGG, VMH, KEGG or MetaCyc, so a group may be only a fragment of its pathway.
Identifiers like hpyd:HPOKI128_02505 are KEGG genes, often of other species, which seem to stand in for this genome's matching genes.

reaction | equation | compartment | EC | gene rule | PMID
Plasmanylcholine 2-acylhydrolase | 1-Radyl-2-acyl-sn-glycero-3-phosphocholine + H2O <=> 1-Alkyl-sn-glycero-3-phosphocholine + Carboxylic acid + H+ | cytosol | 3.1.1.4 | hpyd:HPOKI128_02505 | -
Plasmenylethanolamine 2-acylhydrolase | Plasmenylethanolamine + H2O <=> 1-Alkenylglycerophosphoethanolamine + Carboxylic acid + H+ | cytosol | 3.1.1.4 | hpyd:HPOKI128_02505 | -
R07385 | H2O + Plasmenylethanolamine <=> Aminoethanol + 2-Acyl-1-(1-alkenyl)-sn-glycero-3-phosphate + H+ | cytosol | 3.1.4.4 | hmr:Hipma_0927 | -

Genes: hpyd:HPOKI128_02505, hmr:Hipma_0927

Subsystem: Ether lipid metabolism